sucrose degradation III (sucrose invertase) in an organism or community that the file does not name
Subsystem of Rectum.out.p_ctg.gfa.seq.fa.len.circular.fa.179 (ParkinsonLab/ChickenGIT_modeling), a genome-scale metabolic model of an organism or community that the file does not name. It holds 4 reactions and 1 gene.

- D-glucose-6-phosphate <=> D-fructose-6-phosphate in the cytosol. D-glucose-6-phosphate aldose-ketose-isomerase (EC 5.3.1.9), encoded by Rectum_out_p_ctg_gfa_seq_fa_len_circular_1156913_1158154. KEGG R00771; MetaNetX MNXR106678.
- beta-D-Glucose 6-phosphate <=> D-fructose-6-phosphate in the cytosol. beta-D-Glucose 6-phosphate ketol-isomerase (EC 5.3.1.9), encoded by Rectum_out_p_ctg_gfa_seq_fa_len_circular_1156913_1158154.
- D-glucose-6-phosphate <=> beta-D-Glucose 6-phosphate in the cytosol. alpha-D-Glucose 6-phosphate ketol-isomerase (EC 5.3.1.9), encoded by Rectum_out_p_ctg_gfa_seq_fa_len_circular_1156913_1158154.
- 6-O-phosphonato-alpha-D-glucopyranose <=> 6-O-phosphonato-beta-D-fructofuranose in the cytosol. alpha-D-Glucose 6-phosphate ketol-isomerase (EC 5.3.1.9), encoded by Rectum_out_p_ctg_gfa_seq_fa_len_circular_1156913_1158154.